Pathway: Biosynthesis of nucleotide sugars - Bifidobacterium pseudocatenulatum
KEGG pathway bpsc01250
Organism: Bifidobacterium pseudocatenulatum (Prokaryotes > Bacteria > Actinomycetota > Bifidobacterium)
Projected from a reference pathway through KEGG orthologs, so not all of it need apply to this organism.
Class: Pathway map

UDP-MurNAc biosynthesis, Fru-6P => UDP-MurNAc (module M00995, complete in this genome):
(1) D-Fructose 6-phosphate => D-Glucosamine 6-phosphate. L-Glutamine + D-Fructose 6-phosphate <=> L-Glutamate + D-Glucosamine 6-phosphate (R00768, EC 2.6.1.16). Catalysed by glutamine---fructose-6-phosphate transaminase (isomerizing): BBPC_0509.
(2) D-Glucosamine 6-phosphate => alpha-D-Glucosamine 1-phosphate. alpha-D-Glucosamine 1-phosphate <=> D-Glucosamine 6-phosphate (R02060, EC 5.4.2.10). Catalysed by phosphoglucosamine mutase: BBPC_1420.
(3) alpha-D-Glucosamine 1-phosphate => N-Acetyl-alpha-D-glucosamine 1-phosphate. Acetyl-CoA + alpha-D-Glucosamine 1-phosphate <=> CoA + N-Acetyl-alpha-D-glucosamine 1-phosphate (R05332, EC 2.3.1.157). Catalysed by bifunctional UDP-N-acetylglucosamine pyrophosphorylase / glucosamine-1-phosphate N-acetyltransferase: BBPC_0888.
(4) N-Acetyl-alpha-D-glucosamine 1-phosphate => UDP-N-acetyl-alpha-D-glucosamine. UTP + N-Acetyl-alpha-D-glucosamine 1-phosphate <=> Diphosphate + UDP-N-acetyl-alpha-D-glucosamine (R00416, EC 2.7.7.23). Catalysed by bifunctional UDP-N-acetylglucosamine pyrophosphorylase / glucosamine-1-phosphate N-acetyltransferase: BBPC_0888.
(5) UDP-N-acetyl-alpha-D-glucosamine => UDP-N-acetyl-3-(1-carboxyvinyl)-D-glucosamine. Phosphoenolpyruvate + UDP-N-acetyl-alpha-D-glucosamine <=> UDP-N-acetyl-3-(1-carboxyvinyl)-D-glucosamine + Orthophosphate (R00660, EC 2.5.1.7). Catalysed by UDP-N-acetylglucosamine 1-carboxyvinyltransferase: BBPC_0192.
(6) UDP-N-acetyl-3-(1-carboxyvinyl)-D-glucosamine => UDP-N-acetylmuramate. UDP-N-acetylmuramate + NAD+ <=> UDP-N-acetyl-3-(1-carboxyvinyl)-D-glucosamine + NADH + H+ (R03191, EC 1.3.1.98). Catalysed by UDP-N-acetylmuramate dehydrogenase: BBPC_0306. Alternatively: UDP-N-acetylmuramate + NADP+ <=> UDP-N-acetyl-3-(1-carboxyvinyl)-D-glucosamine + NADPH + H+ (R03192, EC 1.3.1.98). Catalysed by UDP-N-acetylmuramate dehydrogenase: BBPC_0306.

UDP-Glc biosynthesis, Glc => UDP-Glc (module M00549, complete in this genome):
(1) alpha-D-Glucose => alpha-D-Glucose 6-phosphate. ATP + alpha-D-Glucose <=> ADP + alpha-D-Glucose 6-phosphate (R01786, EC 2.7.1.2). Catalysed by glucokinase: BBPC_1689. Alternatively: Polyphosphate + alpha-D-Glucose <=> Polyphosphate + alpha-D-Glucose 6-phosphate (R02189, EC 2.7.1.63). Catalysed by polyphosphate glucokinase: BBPC_1070.
(2) alpha-D-Glucose 6-phosphate => D-Glucose 1-phosphate. D-Glucose 1-phosphate <=> alpha-D-Glucose 6-phosphate (R00959, EC 5.4.2.2). Catalysed by phosphoglucomutase: BBPC_0380.
(3) D-Glucose 1-phosphate => UDP-glucose. UTP + D-Glucose 1-phosphate <=> Diphosphate + UDP-glucose (R00289, EC 2.7.7.9). Catalysed by UTP--glucose-1-phosphate uridylyltransferase: BBPC_0961.

dTDP-L-Rha biosynthesis, Glc-1P => dTDP-L-Rha (module M00793, complete in this genome):
(1) D-Glucose 1-phosphate => dTDP-glucose. dTTP + D-Glucose 1-phosphate <=> Diphosphate + dTDP-glucose (R02328, EC 2.7.7.24). Catalysed by glucose-1-phosphate thymidylyltransferase: BBPC_1649.
(2) dTDP-glucose => dTDP-4-oxo-6-deoxy-D-glucose. dTDP-glucose <=> dTDP-4-oxo-6-deoxy-D-glucose + H2O (R06513, EC 4.2.1.46). Catalysed by dTDP-glucose 4,6-dehydratase: BBPC_1637, BBPC_1647.
(3) dTDP-4-oxo-6-deoxy-D-glucose <=> dTDP-4-dehydro-beta-L-rhamnose (R06514, EC 5.1.3.13). Catalysed by dTDP-4-dehydrorhamnose 3,5-epimerase/reductase: BBPC_1648.
(4) dTDP-4-dehydro-beta-L-rhamnose => dTDP-L-rhamnose. dTDP-L-rhamnose + NADP+ <=> dTDP-4-dehydro-beta-L-rhamnose + NADPH + H+ (R02777, EC 1.1.1.133). Catalysed by dTDP-4-dehydrorhamnose 3,5-epimerase/reductase: BBPC_1648.

UDP-Gal biosynthesis, Gal => UDP-Gal (module M00554, complete in this genome):
(1) alpha-D-Galactose => alpha-D-Galactose 1-phosphate. ATP + alpha-D-Galactose <=> ADP + alpha-D-Galactose 1-phosphate (R01092, EC 2.7.1.6). Catalysed by galactokinase: BBPC_1460.
(2) alpha-D-Galactose 1-phosphate => UDP-alpha-D-galactose. UDP-glucose + alpha-D-Galactose 1-phosphate <=> D-Glucose 1-phosphate + UDP-alpha-D-galactose (R00955, EC 2.7.7.12). Catalysed by UDPglucose--hexose-1-phosphate uridylyltransferase: BBPC_1461.

UDP-Galf biosynthesis, UDP-Glc => UDP-Galf (module M01004, complete in this genome):
(1) UDP-glucose <=> UDP-alpha-D-galactose (R00291, EC 5.1.3.2). Catalysed by UDP-glucose 4-epimerase: BBPC_0418.
(2) UDP-alpha-D-galactose <=> UDP-alpha-D-galactofuranose (R00505, EC 5.4.99.9). Catalysed by UDP-galactopyranose mutase: BBPC_0167.

Further reactions:
* D-Glucose 1-phosphate => ADP-glucose. ATP + D-Glucose 1-phosphate <=> Diphosphate + ADP-glucose (R00948, EC 2.7.7.27). Catalysed by glucose-1-phosphate adenylyltransferase: BBPC_0815.
* alpha-D-Glucose 6-phosphate <=> D-Fructose 6-phosphate (R13199, EC 5.3.1.9). Catalysed by glucose-6-phosphate isomerase: BBPC_0244.
* UDP-L-arabinose <=> UDP-L-arabinofuranose (R09009, EC 5.4.99.9). Catalysed by UDP-galactopyranose mutase: BBPC_0167.
* D-Fructose => D-Fructose 6-phosphate. ATP + D-Fructose <=> ADP + D-Fructose 6-phosphate (R00760, EC 2.7.1.4). Catalysed by fructokinase: BBPC_1264.

Modules complete in this genome:
* UDP-Glc biosynthesis, Glc => UDP-Glc (M00549)
* UDP-Gal biosynthesis, Gal => UDP-Gal (M00554)
* dTDP-L-Rha biosynthesis, Glc-1P => dTDP-L-Rha (M00793)
* UDP-GlcNAc biosynthesis, prokaryotes, Fru-6P => UDP-GlcNAc (M00909)
* UDP-MurNAc biosynthesis, Fru-6P => UDP-MurNAc (M00995)
* UDP-Galf biosynthesis, UDP-Glc => UDP-Galf (M01004)
